Histidine metabolism in Liquorilactobacillus capillatus DSM 19910
Subsystem of Lactobacillus capillatus DSM 19910 (Tjmoutinho/Lactobacillus), a genome-scale metabolic model of Liquorilactobacillus capillatus DSM 19910. It holds 14 reactions and 15 genes.
The model file names no subsystems; reactions are grouped by the subsystem or pathway that their identifiers have in BiGG, VMH, KEGG or MetaCyc, so a group may be only a fragment of its pathway.

1. 5-Amino-2-oxopentanoate:2-oxoglutarate aminotransferase, EC 2.6.1.9
   2-Oxoglutarate + L-histidinol-phosphate <=> L-Glutamate + imidazole acetol-phosphate  (cytosol)
   Genes: 1423731_._3_._peg_._603

2. N-Formimino-L-glutamate formiminohydrolase, EC 3.5.3.8
   L-Glutamate + Formamide => H2O + N-Formimino-L-glutamate  (cytosol)
   Genes: 1423731_._3_._peg_._175

3. 5-Formiminotetrahydrofolate:L-glutamate N-formiminotransferase, EC 2.1.2.5
   L-Glutamate + 5-Formiminotetrahydrofolate <=> Tetrahydrofolate + N-Formimino-L-glutamate  (cytosol)
   Genes: 1423731_._3_._peg_._1937

4. 1-(5-phospho-D-ribosyl)-ATP:diphosphate phospho-alpha-D-ribosyl-transferase, EC 2.4.2.17
   ATP + PRPP => PPi + H+ + Phosphoribosyl-ATP  (cytosol)
   Genes: 1423731_._3_._peg_._594

5. Phosphoribosyl-ATP pyrophosphohydrolase, EC 3.6.1.31
   H2O + Phosphoribosyl-ATP => PPi + 2 H+ + Phosphoribosyl-AMP  (cytosol)
   Genes: 1423731_._3_._peg_._601 and 1423731_._3_._peg_._602

6. 1-(5-phospho-D-ribosyl)-AMP 1,6-hydrolase, EC 3.5.4.19
   H2O + Phosphoribosyl-AMP <=> phosphoribosylformiminoaicar-phosphate  (cytosol)
   Genes: 1423731_._3_._peg_._601 and 1423731_._3_._peg_._602

7. N-(5'-Phospho-D-ribosylformimino)-5-amino-1- (5''-phospho-D-ribosyl)-4-imidazolecarboxamide ketol-isomerase, EC 5.3.1.16
   H+ + phosphoribosylformiminoaicar-phosphate <=> phosphoribulosylformimino-AICAR-phosphate  (cytosol)
   Genes: 1423731_._3_._peg_._599

8. Imidazole-glycerol-3-phosphate synthase, EC 2.4.2.-, 4.1.3.-, 4.3.2.10
   L-Glutamine + phosphoribulosylformimino-AICAR-phosphate => L-Glutamate + 2 H+ + D-erythro-imidazol-glycerol-phosphate + AICAR  (cytosol)
   Genes: 1423731_._3_._peg_._600

9. D-erythro-1-(Imidazol-4-yl)glycerol 3-phosphate hydro-lyase, EC 4.2.1.19
   D-erythro-imidazol-glycerol-phosphate => H2O + imidazole acetol-phosphate  (cytosol)
   Genes: 1423731_._3_._peg_._597 or 1423731_._3_._peg_._1429

10. L-Histidinol-phosphate phosphohydrolase, EC 3.1.3.15
   H2O + L-histidinol-phosphate => Phosphate + L-Histidinol  (cytosol)
   Genes: 1423731_._3_._peg_._593

11. L-Histidinol:NAD+ oxidoreductase, EC 1.1.1.23
   NAD + L-Histidinol <=> NADH + H+ + L-Histidinal  (cytosol)
   Genes: 1423731_._3_._peg_._596 or 1423731_._3_._peg_._596

12. L-Histidinal:NAD+ oxidoreductase, EC 1.1.1.23
   H2O + NAD + L-Histidinal => NADH + 2 H+ + L-Histidine  (cytosol)
   Genes: 1423731_._3_._peg_._596 or 1423731_._3_._peg_._596

13. beta-Alanyl-N(pai)-methyl-L-histidine hydrolase, EC 3.4.13.20, 3.4.13.5
   H2O + Anserine <=> beta-Alanine + 1-Methylhistidine  (cytosol)
   Genes: 1423731_._3_._peg_._1660 or 1423731_._3_._peg_._753

14. N-Formyl-L-aspartate amidohydrolase, EC 3.5.1.15, 3.5.1.8
   H2O + N-Formyl-L-aspartate <=> L-Aspartate + Formate  (cytosol)
   Genes: 1423731_._3_._peg_._114

Genes: 1423731_._3_._peg_._603, 1423731_._3_._peg_._594, 1423731_._3_._peg_._593, 1423731_._3_._peg_._596, 1423731_._3_._peg_._601, 1423731_._3_._peg_._602, 1423731_._3_._peg_._1660, 1423731_._3_._peg_._753, 1423731_._3_._peg_._599, 1423731_._3_._peg_._114, 1423731_._3_._peg_._600, 1423731_._3_._peg_._175, 1423731_._3_._peg_._597, 1423731_._3_._peg_._1429, 1423731_._3_._peg_._1937